Metabolic pathways - Kryptolebias marmoratus (mangrove rivulus) (part 3 of 14)
KEGG pathway kmr01100
Organism: Kryptolebias marmoratus (mangrove rivulus) (Eukaryotes > Animals > Fishes > other Teleostei)
The steps and any description are KEGG's general ones. This genome's genes are matched to them by orthology.

## GPI-anchor biosynthesis, core oligosaccharide (module M00065, complete in this genome)
1) 1-Phosphatidyl-D-myo-inositol <=> (GlcNAc)1 (Ino-P)1. UDP-N-acetyl-D-glucosamine + 1-Phosphatidyl-D-myo-inositol <=> UDP + G00143 (R05916, EC 2.4.1.198). Catalysed by phosphatidylinositol N-acetylglucosaminyltransferase subunit A: piga (108232380); phosphatidylinositol N-acetylglucosaminyltransferase subunit H: pigh (108231888); phosphatidylinositol N-acetylglucosaminyltransferase subunit C: pigc (108243387); phosphatidylinositol N-acetylglucosaminyltransferase subunit Q: pigq (108229711); phosphatidylinositol N-acetylglucosaminyltransferase subunit P: pigp (108237241); dolichol phosphate-mannose biosynthesis regulatory protein: dpm2 (108229479); phosphatidylinositol N-acetylglucosaminyltransferase subunit Y: 108243450.
2) (GlcNAc)1 (Ino-P)1 <=> (GlcN)1 (Ino-P)1. G00143 + H2O <=> G00144 + Acetate (R05917, EC 3.5.1.89). Catalysed by N-acetylglucosaminylphosphatidylinositol deacetylase: pigl (108233850).
3) (GlcN)1 (Ino-P)1 <=> (GlcN)1 (Ino(acyl)-P)1. G00144 + Palmitoyl-CoA <=> G00145 + CoA (R05918, EC 2.3.-.-). Catalysed by glucosaminylphosphatidylinositol acyltransferase: pigw (108233837).
4) (GlcN)1 (Ino(acyl)-P)1 <=> (GlcN)1 (Ino(acyl)-P)1 (Man)1. Dolichyl phosphate D-mannose + G00145 <=> Dolichyl phosphate + G00146 (R05919, EC 2.4.1.-). Catalysed by GPI mannosyltransferase 1 subunit M: pigm (108235260); GPI mannosyltransferase 1 subunit X: pigx (108243422).
5) (GlcN)1 (Ino(acyl)-P)1 (Man)1 <=> (GlcN)1 (Ino(acyl)-P)1 (Man)2. G00146 + Dolichyl phosphate D-mannose <=> G13128 + Dolichyl phosphate (R12350, EC 2.4.1.-). Catalysed by GPI mannosyltransferase 2: pigv (108249045).
6) (GlcN)1 (Ino(acyl)-P)1 (Man)2 <=> (GlcN)1 (Ino(acyl)-P)1 (Man)2 (EtN)1 (P)1. G13128 + Phosphatidylethanolamine <=> G00148 + 1,2-Diacyl-sn-glycerol (R12351, EC 2.7.-.-). Catalysed by GPI ethanolamine phosphate transferase 1: pign (108243154).
7) (GlcN)1 (Ino(acyl)-P)1 (Man)2 (EtN)1 (P)1 <=> (GlcN)1 (Ino(acyl)-P)1 (Man)3 (EtN)1 (P)1. Dolichyl phosphate D-mannose + G00148 <=> Dolichyl phosphate + G00149 (R05922, EC 2.4.1.-). Catalysed by GPI mannosyltransferase 3: pigb (108229241).
8) (GlcN)1 (Ino(acyl)-P)1 (Man)3 (EtN)1 (P)1 <=> (GlcN)1 (Ino(acyl)-P)1 (Man)3 (EtN)2 (P)2. Phosphatidylethanolamine + G00149 <=> 1,2-Diacyl-sn-glycerol + G13044 (R08107, EC 2.7.-.-). Catalysed by GPI ethanolamine phosphate transferase 2/3 subunit F: pigf (108247581); GPI ethanolamine phosphate transferase 3 subunit O: pigo (108232564).
9) (GlcN)1 (Ino(acyl)-P)1 (Man)3 (EtN)2 (P)2 <=> (GlcN)1 (Ino(acyl)-P)1 (Man)3 (EtN)3 (P)3. Phosphatidylethanolamine + G13044 <=> 1,2-Diacyl-sn-glycerol + G13152 (R12702, EC 2.7.-.-). Catalysed by GPI ethanolamine phosphate transferase 2/3 subunit F: pigf; ethanolamine phosphate transferase 2 subunit G: pigg (108248735).

## Gluconeogenesis, oxaloacetate => fructose-6P (module M00003, complete in this genome)
1) Oxaloacetate <=> Phosphoenolpyruvate. GTP + Oxaloacetate <=> GDP + Phosphoenolpyruvate + CO2 (R00431, EC 4.1.1.32). Catalysed by phosphoenolpyruvate carboxykinase (GTP): pck1 (108243626), pck2 (108245442). Alternatively: ITP + Oxaloacetate <=> IDP + Phosphoenolpyruvate + CO2 (R00726, EC 4.1.1.32). Catalysed by phosphoenolpyruvate carboxykinase (GTP): pck1, pck2.
2) Phosphoenolpyruvate <=> 2-Phospho-D-glycerate. Reaction R00658 (eno1b, 108235420, eno1a, 108242675, eno4), as in step 9 of module M00001.
3) 2-Phospho-D-glycerate <=> 3-Phospho-D-glycerate. Reaction R01518 (pgam2, 108242709, pgam1b, bpgm), as in step 8 of module M00001.
4) 3-Phospho-D-glycerate <=> 3-Phospho-D-glyceroyl phosphate. Reaction R01512 (pgk1), as in step 7 of module M00001.
5) 3-Phospho-D-glyceroyl phosphate <=> D-Glyceraldehyde 3-phosphate. Reaction R01061 (gapdh, 108242665, gapdhs), as in step 6 of module M00001.
6) D-Glyceraldehyde 3-phosphate <=> Glycerone phosphate. Reaction R01015 (tpi1b, 108242621), as in step 5 of module M00001.
7) Glycerone phosphate + D-Glyceraldehyde 3-phosphate <=> D-Fructose 1,6-bisphosphate. Reaction R01068 (aldocb, aldob, aldoca, aldoab), as in step 4 of module M00001.
8) D-Fructose 1,6-bisphosphate <=> D-Fructose 6-phosphate. D-Fructose 1,6-bisphosphate + H2O <=> D-Fructose 6-phosphate + Orthophosphate (R00762, EC 3.1.3.11). Catalysed by fructose-1,6-bisphosphatase I: fbp1b (108242589), fbp2 (108245833), fbp1a (108245889).

## N-glycan biosynthesis, complex type (module M00075, complete in this genome)
1) (GlcNAc)3 (Man)5 (Asn)1 <=> (GlcNAc)3 (Man)3 (Asn)1. G00013 + 2 H2O <=> G00014 + 2 alpha-D-Mannose (R05984, EC 3.2.1.114). Catalysed by alpha-mannosidase II: 108228395, man2a2 (108239965).
2) (GlcNAc)3 (Man)3 (Asn)1 <=> (GlcNAc)4 (Man)3 (Asn)1. UDP-N-acetyl-D-glucosamine + G00014 <=> UDP + G00015 (R05985, EC 2.4.1.143). Catalysed by alpha-1,6-mannosyl-glycoprotein beta-1,2-N-acetylglucosaminyltransferase: mgat2 (108231761), si:ch73-91k6.2 (108245450).
3) (GlcNAc)4 (Man)3 (Asn)1 <=> (GlcNAc)5 (Man)3 (Asn)1. UDP-N-acetyl-D-glucosamine + G00015 <=> UDP + G00019 (R05986, EC 2.4.1.144). Catalysed by beta-1,4-mannosyl-glycoprotein beta-1,4-N-acetylglucosaminyltransferase: mgat3b (108230131).
4) From the product of step 2: (GlcNAc)4 (Man)3 (Asn)1 <=> (GlcNAc)5 (Man)3 (Asn)1. UDP-N-acetyl-D-glucosamine + G00015 <=> UDP + G00020 (R05987, EC 2.4.1.145). Catalysed by alpha-1,3-mannosylglycoprotein beta-1,4-N-acetylglucosaminyltransferase A/B: mgat4a (108232494), 108240004, mgat4b (108251404).
5) (GlcNAc)5 (Man)3 (Asn)1 <=> (GlcNAc)6 (Man)3 (Asn)1. UDP-N-acetyl-D-glucosamine + G00020 <=> UDP + G00021 (R05991, EC 2.4.1.155). Catalysed by alpha-1,3(6)-mannosylglycoprotein beta-1,6-N-acetyl-glucosaminyltransferase: 108238485, mgat5 (108246486); mannosyl alpha-1,6-glycoprotein beta-1,6-N-acetyl-glucosaminyltransferase, isozyme B: 108242934.
6) (GlcNAc)6 (Man)3 (Asn)1 <=> (GlcNAc)7 (Man)3 (Asn)1. UDP-N-acetyl-D-glucosamine + G00021 <=> UDP + G00022 (R05992, EC 2.4.1.201). Catalysed by alpha-1,3-mannosylglycoprotein beta-1,4-N-acetylglucosaminyltransferase C: 108244220, mgat4c (108244231), zgc:101663 (108249187).
7) From the product of step 2: (GlcNAc)4 (Man)3 (Asn)1 <=> Core fucose. GDP-L-fucose + G00015 <=> GDP + Core fucose (R05988, EC 2.4.1.68). Catalysed by glycoprotein 6-alpha-L-fucosyltransferase: fut8b (108233337).
8) Core fucose <=> (Gal)2 (GlcNAc)4 (LFuc)1 (Man)3 (Asn)1. 2 UDP-D-galactose + Core fucose <=> 2 UDP + G00017 (R05989, EC 2.4.1.38). Catalysed by beta-1,4-galactosyltransferase 1: 108243995, b4galt1l (108248973), 108249546, 108250944; beta-1,4-galactosyltransferase 2: b4galt2 (108241697); beta-1,4-galactosyltransferase 3: b4galt3 (108235243), si:dkey-199f5.8 (108251055).
9) (Gal)2 (GlcNAc)4 (LFuc)1 (Man)3 (Asn)1 <=> DS 3. 2 CMP-N-acetylneuraminate + G00017 <=> 2 CMP + DS 3 (R05990, EC 2.4.3.1). Catalysed by beta-galactoside alpha-2,6-sialyltransferase (sialyltransferase 1): 108243592, 108243597.

## Adenine ribonucleotide degradation, AMP => Urate (module M00958, complete in this genome)
1) AMP <=> IMP. AMP + H2O <=> IMP + Ammonia (R00181, EC 3.5.4.6). Catalysed by AMP deaminase: ampd1 (108233148), 108235706, ampd2b (108236840), ampd3b (108244232), ampd3a (108250326).
2) IMP <=> Inosine. IMP + H2O <=> Inosine + Orthophosphate (R01126, EC 3.1.3.5). Catalysed by 5'-nucleotidase: 108232121, nt5c2l1 (108232566), 108233346, 108235898, nt5c2b (108236371), nt5c1aa (108238690), nt5c2a (108239163), 108249878; 5'-nucleotidase: nt5e (108250211).
3) From the substrate of step 1: AMP <=> Adenosine. AMP + H2O <=> Adenosine + Orthophosphate (R00183, EC 3.1.3.5). Catalysed by 5'-nucleotidase: 108232121, nt5c2l1, 108233346, 108235898, nt5c2b, nt5c1aa, nt5c2a, 108249878; 5'-nucleotidase: nt5e.
4) Adenosine <=> Inosine. Adenosine + H2O <=> Inosine + Ammonia (R01560, EC 3.5.4.4). Catalysed by adenosine deaminase: ada (108247627); purine-nucleoside/S-methyl-5'-thioadenosine phosphorylase / adenosine deaminase: lacc1; adenosine deaminase CECR1: ada2b (108233292), ada2a (108237445).
5) Inosine <=> Hypoxanthine. Inosine + Orthophosphate <=> Hypoxanthine + alpha-D-Ribose 1-phosphate (R01863, EC 2.4.2.1). Catalysed by purine-nucleoside phosphorylase: pnp4b (108228471), pnp5b (108232889), pnp4a (108244904), pnp6 (108246905), pnp5a (108248449); purine-nucleoside/S-methyl-5'-thioadenosine phosphorylase / adenosine deaminase: lacc1.
6) Hypoxanthine <=> Xanthine. Hypoxanthine + NAD+ + H2O <=> Xanthine + NADH + H+ (R01768, EC 1.17.1.4). Catalysed by xanthine dehydrogenase/oxidase: xdh (108251278). Alternatively: Hypoxanthine + Oxygen + H2O <=> Xanthine + Hydrogen peroxide (R01769, EC 1.17.3.2). Catalysed by xanthine dehydrogenase/oxidase: xdh.
7) Xanthine <=> Urate. Xanthine + NAD+ + H2O <=> Urate + NADH + H+ (R02103, EC 1.17.1.4). Catalysed by xanthine dehydrogenase/oxidase: xdh. Alternatively: Xanthine + H2O + Oxygen <=> Urate + Hydrogen peroxide (R02107, EC 1.17.3.2). Catalysed by xanthine dehydrogenase/oxidase: xdh.

## Deoxyribonucleotide biosynthesis, ADP/GDP/CDP/UDP => dATP/dGTP/dCTP/dUTP (module M00053, complete in this genome)
1) ADP <=> dADP. dADP + Thioredoxin disulfide + H2O <=> Thioredoxin + ADP (R02017, EC 1.17.4.1). Catalysed by ribonucleoside-diphosphate reductase subunit M1: 108240955, 108248264; ribonucleoside-diphosphate reductase subunit M2: rrm2b (108240618), 108249673, 108249677.
2) dADP <=> dATP. ATP + dADP <=> ADP + dATP (R01137, EC 2.7.4.6). Catalysed by nucleoside-diphosphate kinase: nme7 (108240197), nme6 (108242474), nme4 (108242919), nme3 (108242968), 108248330, 108249238; adenylate/nucleoside-diphosphate kinase: ak9 (108240127).
3) New starting compound: GDP <=> dGDP. dGDP + Thioredoxin disulfide + H2O <=> GDP + Thioredoxin (R02019, EC 1.17.4.1). Catalysed by ribonucleoside-diphosphate reductase subunit M1: 108240955, 108248264; ribonucleoside-diphosphate reductase subunit M2: rrm2b, 108249673, 108249677.
4) dGDP <=> dGTP. ATP + dGDP <=> ADP + dGTP (R01857, EC 2.7.4.6). Catalysed by nucleoside-diphosphate kinase: nme7, nme6, nme4, nme3, 108248330, 108249238; adenylate/nucleoside-diphosphate kinase: ak9.
5) New starting compound: CDP <=> dCDP. dCDP + Thioredoxin disulfide + H2O <=> Thioredoxin + CDP (R02024, EC 1.17.4.1). Catalysed by ribonucleoside-diphosphate reductase subunit M1: 108240955, 108248264; ribonucleoside-diphosphate reductase subunit M2: rrm2b, 108249673, 108249677.
6) dCDP <=> dCTP. ATP + dCDP <=> ADP + dCTP (R02326, EC 2.7.4.6). Catalysed by nucleoside-diphosphate kinase: nme7, nme6, nme4, nme3, 108248330, 108249238; adenylate/nucleoside-diphosphate kinase: ak9.
7) New starting compound: UDP <=> dUDP. dUDP + Thioredoxin disulfide + H2O <=> Thioredoxin + UDP (R02018, EC 1.17.4.1). Catalysed by ribonucleoside-diphosphate reductase subunit M1: 108240955, 108248264; ribonucleoside-diphosphate reductase subunit M2: rrm2b, 108249673, 108249677.
8) dUDP <=> dUTP. ATP + dUDP <=> ADP + dUTP (R02331, EC 2.7.4.6). Catalysed by nucleoside-diphosphate kinase: nme7, nme6, nme4, nme3, 108248330, 108249238; adenylate/nucleoside-diphosphate kinase: ak9.

## Heparan sulfate degradation (module M00078, complete in this genome)
1) Heparan sulfate <=> (GlcA)2 (GlcN)1 (GlcNAc)1 (LIdoA)1 (S)4. Heparan sulfate + H2O <=> Heparan sulfate + G13034 (R07811, EC 3.2.1.166, 3.2.1.-). Catalysed by heparanase: hpse (108242518); heparanase 2: hpse2 (108233958).
2) (GlcA)2 (GlcN)1 (GlcNAc)1 (LIdoA)1 (S)4 <=> (GlcA)2 (GlcN)1 (GlcNAc)1 (LIdoA)1 (S)3. G13034 + H2O <=> G13035 + Sulfate (R07812, EC 3.1.6.13). Catalysed by iduronate 2-sulfatase: ids (108240015).
3) (GlcA)2 (GlcN)1 (GlcNAc)1 (LIdoA)1 (S)3 <=> (GlcA)2 (GlcN)1 (GlcNAc)1 (S)3. G13035 + H2O <=> G13036 + L-Iduronic acid (R07813, EC 3.2.1.76). Catalysed by L-iduronidase: idua (108234892).
4) (GlcA)2 (GlcN)1 (GlcNAc)1 (S)3 <=> (GlcA)2 (GlcN)1 (GlcNAc)1 (S)2. G13036 + H2O <=> G13037 + Sulfate (R07814, EC 3.10.1.1). Catalysed by N-sulfoglucosamine sulfohydrolase: sgsh (108236263).
5) (GlcA)2 (GlcN)1 (GlcNAc)1 (S)2 <=> (GlcA)2 (GlcNAc)2 (S)2. Acetyl-CoA + G13037 <=> CoA + G13038 (R07815, EC 2.3.1.78). Catalysed by heparan-alpha-glucosaminide N-acetyltransferase: si:dkey-192p21.6 (108240660), hgsnat (108241548).
6) (GlcA)2 (GlcNAc)2 (S)2 <=> (GlcA)2 (GlcNAc)1 (S)2. G13038 + H2O <=> G13039 + N-Acetyl-D-glucosamine (R07816, EC 3.2.1.50). Catalysed by alpha-N-acetylglucosaminidase: naglu (108245152).
7) (GlcA)2 (GlcNAc)1 (S)2 <=> (GlcA)2 (GlcNAc)1 (S)1. Reaction R07817. No gene is listed for this step.
8) (GlcA)2 (GlcNAc)1 (S)1 <=> (GlcA)1 (GlcNAc)1 (S)1. G13040 + H2O <=> G09660 + D-Glucuronate (R07818, EC 3.2.1.31). Catalysed by beta-glucuronidase: 108233834, 108233835.
9) (GlcA)1 (GlcNAc)1 (S)1 <=> (GlcA)1 (GlcNAc)1. G09660 + H2O <=> G02632 + Sulfate (R07819, EC 3.1.6.14). Catalysed by N-acetylglucosamine-6-sulfatase: gnsa (108233312), gnsb (108245369).

## beta-Oxidation, peroxisome, VLCFA (module M00861, complete in this genome)
1) (6Z,9Z,12Z,15Z,18Z,21Z)-Tetracosahexaenoyl-CoA => (2E,6Z,9Z,12Z,15Z,18Z,21Z)-Tetracosaheptaenoyl-CoA. (6Z,9Z,12Z,15Z,18Z,21Z)-Tetracosahexaenoyl-CoA + Oxygen <=> (2E,6Z,9Z,12Z,15Z,18Z,21Z)-Tetracosaheptaenoyl-CoA + Hydrogen peroxide (R07934, EC 1.3.3.6). Catalysed by acyl-CoA oxidase: acox3, acox1.
2) (2E,6Z,9Z,12Z,15Z,18Z,21Z)-Tetracosaheptaenoyl-CoA => (3R,6Z,9Z,12Z,15Z,18Z,21Z)-3-Hydroxytetracosahexaenoyl-CoA. (3R,6Z,9Z,12Z,15Z,18Z,21Z)-3-Hydroxytetracosahexaenoyl-CoA <=> (2E,6Z,9Z,12Z,15Z,18Z,21Z)-Tetracosaheptaenoyl-CoA + H2O (R07935, EC 4.2.1.119). Catalysed by (3R)-3-hydroxyacyl-CoA dehydrogenase / 3a,7a,12a-trihydroxy-5b-cholest-24-enoyl-CoA hydratase / enoyl-CoA hydratase 2: hsd17b4 (108233704).
3) (3R,6Z,9Z,12Z,15Z,18Z,21Z)-3-Hydroxytetracosahexaenoyl-CoA => (6Z,9Z,12Z,15Z,18Z,21Z)-3-Oxotetracosahexaenoyl-CoA. (3R,6Z,9Z,12Z,15Z,18Z,21Z)-3-Hydroxytetracosahexaenoyl-CoA + NAD+ <=> (6Z,9Z,12Z,15Z,18Z,21Z)-3-Oxotetracosahexaenoyl-CoA + NADH + H+ (R07936, EC 1.1.1.-). Catalysed by (3R)-3-hydroxyacyl-CoA dehydrogenase / 3a,7a,12a-trihydroxy-5b-cholest-24-enoyl-CoA hydratase / enoyl-CoA hydratase 2: hsd17b4.
4) (6Z,9Z,12Z,15Z,18Z,21Z)-3-Oxotetracosahexaenoyl-CoA => (4Z,7Z,10Z,13Z,16Z,19Z)-Docosahexaenoyl-CoA. (4Z,7Z,10Z,13Z,16Z,19Z)-Docosahexaenoyl-CoA + Acetyl-CoA <=> CoA + (6Z,9Z,12Z,15Z,18Z,21Z)-3-Oxotetracosahexaenoyl-CoA (R07937, EC 2.3.1.16, 2.3.1.176). Catalysed by acetyl-CoA acyltransferase 1: acaa1; sterol carrier protein 2: scp2a (108238206).
5) New starting compound: (6Z,9Z,12Z,15Z,18Z)-Tetracosapentaenoyl-CoA => (2E,6Z,9Z,12Z,15Z,18Z)-Tetracosahexaenoyl-CoA. (6Z,9Z,12Z,15Z,18Z)-Tetracosapentaenoyl-CoA + Oxygen <=> (2E,6Z,9Z,12Z,15Z,18Z)-Tetracosahexaenoyl-CoA + Hydrogen peroxide (R07950, EC 1.3.3.6). Catalysed by acyl-CoA oxidase: acox3, acox1.
6) (2E,6Z,9Z,12Z,15Z,18Z)-Tetracosahexaenoyl-CoA => (3R,6Z,9Z,12Z,15Z,18Z)-3-Hydroxytetracosapentaenoyl-CoA. (3R,6Z,9Z,12Z,15Z,18Z)-3-Hydroxytetracosapentaenoyl-CoA <=> (2E,6Z,9Z,12Z,15Z,18Z)-Tetracosahexaenoyl-CoA + H2O (R07951, EC 4.2.1.119). Catalysed by (3R)-3-hydroxyacyl-CoA dehydrogenase / 3a,7a,12a-trihydroxy-5b-cholest-24-enoyl-CoA hydratase / enoyl-CoA hydratase 2: hsd17b4.
7) (3R,6Z,9Z,12Z,15Z,18Z)-3-Hydroxytetracosapentaenoyl-CoA => (6Z,9Z,12Z,15Z,18Z)-3-Oxotetracosapentaenoyl-CoA. (3R,6Z,9Z,12Z,15Z,18Z)-3-Hydroxytetracosapentaenoyl-CoA + NAD+ <=> (6Z,9Z,12Z,15Z,18Z)-3-Oxotetracosapentaenoyl-CoA + NADH + H+ (R07952, EC 1.1.1.-). Catalysed by (3R)-3-hydroxyacyl-CoA dehydrogenase / 3a,7a,12a-trihydroxy-5b-cholest-24-enoyl-CoA hydratase / enoyl-CoA hydratase 2: hsd17b4.
8) (6Z,9Z,12Z,15Z,18Z)-3-Oxotetracosapentaenoyl-CoA => (4Z,7Z,10Z,13Z,16Z)-Docosapentaenoyl-CoA. (4Z,7Z,10Z,13Z,16Z)-Docosapentaenoyl-CoA + Acetyl-CoA <=> CoA + (6Z,9Z,12Z,15Z,18Z)-3-Oxotetracosapentaenoyl-CoA (R07953, EC 2.3.1.16, 2.3.1.176). Catalysed by acetyl-CoA acyltransferase 1: acaa1; sterol carrier protein 2: scp2a.

## Heme biosynthesis, animals and fungi, glycine => heme (module M00868, complete in this genome)
1) Glycine <=> 5-Aminolevulinate. Succinyl-CoA + Glycine <=> 5-Aminolevulinate + CoA + CO2 (R00830, EC 2.3.1.37). Catalysed by 5-aminolevulinate synthase: alas1 (108231470), alas2 (108236847).
2) 5-Aminolevulinate <=> Porphobilinogen. 2 5-Aminolevulinate <=> Porphobilinogen + 2 H2O (R00036, EC 4.2.1.24). Catalysed by porphobilinogen synthase: alad (108249267).
3) Porphobilinogen <=> Hydroxymethylbilane. 4 Porphobilinogen + H2O <=> Hydroxymethylbilane + 4 Ammonia (R00084, EC 2.5.1.61). Catalysed by hydroxymethylbilane synthase: 108246346.
4) Hydroxymethylbilane <=> Uroporphyrinogen III. Hydroxymethylbilane <=> Uroporphyrinogen III + H2O (R03165, EC 4.2.1.75). Catalysed by uroporphyrinogen-III synthase: uros (108247512).
5) Uroporphyrinogen III <=> Coproporphyrinogen III. Uroporphyrinogen III <=> Coproporphyrinogen III + 4 CO2 (R03197, EC 4.1.1.37). Catalysed by uroporphyrinogen decarboxylase: urod (108238652).
6) Coproporphyrinogen III <=> Protoporphyrinogen IX. Coproporphyrinogen III + Oxygen <=> Protoporphyrinogen IX + 2 CO2 + 2 H2O (R03220, EC 1.3.3.3). Catalysed by coproporphyrinogen III oxidase: cpox (108230653).
7) Protoporphyrinogen IX <=> Protoporphyrin. Protoporphyrinogen IX + 3 Oxygen <=> Protoporphyrin + 3 Hydrogen peroxide (R03222, EC 1.3.3.4). Catalysed by protoporphyrinogen/coproporphyrinogen III oxidase: ppox (108228564).
8) Protoporphyrin <=> Heme. Protoporphyrin + Fe2+ <=> Heme + 2 H+ (R00310, EC 4.98.1.1). Catalysed by protoporphyrin/coproporphyrin ferrochelatase: fech (108245767).

## NAD biosynthesis, tryptophan => quinolinate => NAD (module M00912, complete in this genome)
1) L-Tryptophan <=> L-Formylkynurenine. L-Tryptophan + Oxygen <=> L-Formylkynurenine (R00678, EC 1.13.11.11, 1.13.11.52). Catalysed by tryptophan 2,3-dioxygenase: tdo2a (108236686); indoleamine 2,3-dioxygenase: ido1 (108236475), 108242928.
2) L-Formylkynurenine <=> L-Kynurenine. L-Formylkynurenine + H2O <=> Formate + L-Kynurenine (R01959, EC 3.5.1.9). Catalysed by arylformamidase: afmid (108236321).
3) L-Kynurenine <=> 3-Hydroxy-L-kynurenine. L-Kynurenine + Oxygen + NADPH + H+ <=> 3-Hydroxy-L-kynurenine + NADP+ + H2O (R01960, EC 1.14.13.9). Catalysed by kynurenine 3-monooxygenase: 108247155.
4) 3-Hydroxy-L-kynurenine <=> 3-Hydroxyanthranilate. 3-Hydroxy-L-kynurenine + H2O <=> 3-Hydroxyanthranilate + L-Alanine (R02668, EC 3.7.1.3). Catalysed by kynureninase: kynu (108245118).
5) 3-Hydroxyanthranilate <=> 2-Amino-3-carboxymuconate semialdehyde. 3-Hydroxyanthranilate + Oxygen <=> 2-Amino-3-carboxymuconate semialdehyde (R02665, EC 1.13.11.6). Catalysed by 3-hydroxyanthranilate 3,4-dioxygenase: haao (108248913).
6) 2-Amino-3-carboxymuconate semialdehyde <=> Quinolinate. Quinolinate + H2O <=> 2-Amino-3-carboxymuconate semialdehyde (R04293). Non-enzymatic.
7) Quinolinate <=> Nicotinate D-ribonucleotide. Nicotinate D-ribonucleotide + Diphosphate + CO2 <=> Quinolinate + 5-Phospho-alpha-D-ribose 1-diphosphate (R03348, EC 2.4.2.19). Catalysed by nicotinate-nucleotide pyrophosphorylase (carboxylating): 108251355.
8) Nicotinate D-ribonucleotide <=> Deamino-NAD+. ATP + Nicotinate D-ribonucleotide <=> Diphosphate + Deamino-NAD+ (R03005, EC 2.7.7.1, 2.7.7.18). Catalysed by nicotinamide mononucleotide adenylyltransferase: nmnat1 (108236728), 108239457, nmnat2 (108249223).
9) Deamino-NAD+ <=> NAD+. ATP + Deamino-NAD+ + L-Glutamine + H2O <=> AMP + Diphosphate + NAD+ + L-Glutamate (R00257, EC 6.3.5.1). Catalysed by NAD+ synthase (glutamine-hydrolysing): nadsyn1 (108237858).

## Ubiquinone biosynthesis, eukaryotes, 4-hydroxybenzoate + polyprenyl-PP => ubiquinone (module M00128, complete in this genome)
1) 4-Hydroxybenzoate + all-trans-Polyprenyl diphosphate <=> 4-Hydroxy-3-polyprenylbenzoate. all-trans-Polyprenyl diphosphate + 4-Hydroxybenzoate <=> 4-Hydroxy-3-polyprenylbenzoate + Diphosphate (R05000, EC 2.5.1.39). Catalysed by 4-hydroxybenzoate polyprenyltransferase: coq2 (108233567).
2) 4-Hydroxy-3-polyprenylbenzoate <=> 3,4-Dihydroxy-5-polyprenylbenzoate. 4-Hydroxy-3-polyprenylbenzoate + 2 Reduced [2Fe-2S] ferredoxin + Oxygen + 2 H+ <=> 3,4-Dihydroxy-5-polyprenylbenzoate + 2 Oxidized [2Fe-2S] ferredoxin + H2O (R08770, EC 1.14.15.45). Catalysed by 4-hydroxy-3-polyprenylbenzoate 5-hydroxylase / 2-methoxy-6-polyprenylphenol 4-hydroxylase: coq6 (108232568).
3) 3,4-Dihydroxy-5-polyprenylbenzoate <=> 3-Methoxy-4-hydroxy-5-polyprenylbenzoate. 3,4-Dihydroxy-5-polyprenylbenzoate + S-Adenosyl-L-methionine <=> 3-Methoxy-4-hydroxy-5-polyprenylbenzoate + S-Adenosyl-L-homocysteine (R08771, EC 2.1.1.114). Catalysed by polyprenyldihydroxybenzoate methyltransferase / 3-demethylubiquinol 3-O-methyltransferase: coq3 (108234166).
4) 3-Methoxy-4-hydroxy-5-polyprenylbenzoate <=> 2-Polyprenyl-6-methoxyphenol. 3-Methoxy-4-hydroxy-5-polyprenylbenzoate <=> 2-Polyprenyl-6-methoxyphenol + CO2 (R08772, EC 4.1.1.130). Catalysed by 4-hydroxy-3-methoxy-5-polyprenylbenzoate decarboxylase: coq4 (108230915).
5) 2-Polyprenyl-6-methoxyphenol <=> 2-Methoxy-6-all-trans-polyprenyl-1,4-benzoquinol. 2-Polyprenyl-6-methoxyphenol + 2 Reduced [2Fe-2S] ferredoxin + Oxygen + 2 H+ <=> 2-Methoxy-6-all-trans-polyprenyl-1,4-benzoquinol + 2 Oxidized [2Fe-2S] ferredoxin + H2O (R13426, EC 1.14.15.46). Catalysed by 4-hydroxy-3-polyprenylbenzoate 5-hydroxylase / 2-methoxy-6-polyprenylphenol 4-hydroxylase: coq6.
6) 2-Methoxy-6-all-trans-polyprenyl-1,4-benzoquinol <=> 5-Methoxy-2-methyl-3-(all-trans-polyprenyl)benzene-1,4-diol. S-Adenosyl-L-methionine + 2-Methoxy-6-all-trans-polyprenyl-1,4-benzoquinol <=> S-Adenosyl-L-homocysteine + 5-Methoxy-2-methyl-3-(all-trans-polyprenyl)benzene-1,4-diol (R09737, EC 2.1.1.201). Catalysed by 2-methoxy-6-polyprenyl-1,4-benzoquinol methylase: coq5 (108242747).
7) 5-Methoxy-2-methyl-3-(all-trans-polyprenyl)benzene-1,4-diol => 2-Polyprenyl-3-methyl-6-methoxy-1,4-benzoquinone. Reaction R13456. No gene is listed for this step.
8) 2-Polyprenyl-3-methyl-6-methoxy-1,4-benzoquinone <=> 2-Polyprenyl-3-methyl-5-hydroxy-6-methoxy-1,4-benzoquinone. 2-Polyprenyl-3-methyl-6-methoxy-1,4-benzoquinone + NADH + Oxygen <=> 2-Polyprenyl-3-methyl-5-hydroxy-6-methoxy-1,4-benzoquinone + NAD+ + H2O (R13408, EC 1.14.13.253). Catalysed by 3-demethoxyubiquinone 3-hydroxylase (NADH): coq7 (108236310).
9) 2-Polyprenyl-3-methyl-5-hydroxy-6-methoxy-1,4-benzoquinone <=> Ubiquinone. 2-Polyprenyl-3-methyl-5-hydroxy-6-methoxy-1,4-benzoquinone + S-Adenosyl-L-methionine <=> Ubiquinone + S-Adenosyl-L-homocysteine (R08781, EC 2.1.1.64). Catalysed by polyprenyldihydroxybenzoate methyltransferase / 3-demethylubiquinol 3-O-methyltransferase: coq3.

## Tryptophan metabolism, tryptophan => kynurenine => 2-aminomuconate (module M00038, complete in this genome)
1) L-Tryptophan <=> L-Formylkynurenine. Reaction R00678 (tdo2a, ido1, 108242928), as in step 1 of module M00912.
2) L-Formylkynurenine <=> L-Kynurenine. Reaction R01959 (afmid), as in step 2 of module M00912.
3) L-Kynurenine <=> 3-Hydroxy-L-kynurenine. Reaction R01960 (108247155), as in step 3 of module M00912.
4) 3-Hydroxy-L-kynurenine <=> 3-Hydroxyanthranilate. Reaction R02668 (kynu), as in step 4 of module M00912.
5) 3-Hydroxyanthranilate <=> 2-Amino-3-carboxymuconate semialdehyde. Reaction R02665 (haao), as in step 5 of module M00912.
6) 2-Amino-3-carboxymuconate semialdehyde <=> 2-Aminomuconate semialdehyde. 2-Amino-3-carboxymuconate semialdehyde <=> 2-Aminomuconate semialdehyde + CO2 (R04323, EC 4.1.1.45). Catalysed by aminocarboxymuconate-semialdehyde decarboxylase: acmsd (108238503).
7) 2-Aminomuconate semialdehyde <=> 2-Aminomuconate. 2-Aminomuconate semialdehyde + NAD+ + H2O <=> 2-Aminomuconate + H+ + NADH (R03889, EC 1.2.1.32). Catalysed by aminomuconate-semialdehyde dehydrogenase: aldh8a1 (108242467).

## C5 isoprenoid biosynthesis, mevalonate pathway (module M00095, complete in this genome)
1) Acetyl-CoA <=> Acetoacetyl-CoA. Reaction R00238 (acat2, acat1, acaa2, hadhb, acaa1), as in step 28 of module M00087.
2) Acetoacetyl-CoA + Acetyl-CoA <=> (S)-3-Hydroxy-3-methylglutaryl-CoA. (S)-3-Hydroxy-3-methylglutaryl-CoA + CoA <=> Acetyl-CoA + H2O + Acetoacetyl-CoA (R01978, EC 2.3.3.10). Catalysed by hydroxymethylglutaryl-CoA synthase: hmgcs1 (108242506).
3) (S)-3-Hydroxy-3-methylglutaryl-CoA <=> (R)-Mevalonate. (R)-Mevalonate + CoA + 2 NADP+ <=> (S)-3-Hydroxy-3-methylglutaryl-CoA + 2 NADPH + 2 H+ (R02082, EC 1.1.1.34). Catalysed by hydroxymethylglutaryl-CoA reductase (NADPH): 108244757, hmgcra (108250729).
4) (R)-Mevalonate <=> (R)-5-Phosphomevalonate. ATP + (R)-Mevalonate <=> ADP + (R)-5-Phosphomevalonate (R02245, EC 2.7.1.36). Catalysed by mevalonate kinase: mvk (108234445).
5) (R)-5-Phosphomevalonate <=> (R)-5-Diphosphomevalonate. ATP + (R)-5-Phosphomevalonate <=> ADP + (R)-5-Diphosphomevalonate (R03245, EC 2.7.4.2). Catalysed by phosphomevalonate kinase: pmvk (108228470).
6) (R)-5-Diphosphomevalonate <=> Isopentenyl diphosphate. ATP + (R)-5-Diphosphomevalonate <=> ADP + Orthophosphate + Isopentenyl diphosphate + CO2 (R01121, EC 4.1.1.33). Catalysed by diphosphomevalonate decarboxylase: mvda (108251059).
7) Isopentenyl diphosphate <=> Dimethylallyl diphosphate (R01123, EC 5.3.3.2). Catalysed by isopentenyl-diphosphate Delta-isomerase: idi1 (108248832).

## Purine degradation, xanthine => urea (module M00546, complete in this genome)
1) Xanthine <=> Urate. Reaction R02103 (xdh), as in step 7 of module M00958. Alternatively: Reaction R02107 (xdh), as in step 7 of module M00958.
2) Urate <=> 5-Hydroxyisourate. Urate + Oxygen + H2O <=> 5-Hydroxyisourate + Hydrogen peroxide (R02106, EC 1.7.3.3). Catalysed by urate oxidase: uox (108234387).
3) 5-Hydroxyisourate <=> 5-Hydroxy-2-oxo-4-ureido-2,5-dihydro-1H-imidazole-5-carboxylate. 5-Hydroxyisourate + H2O <=> 5-Hydroxy-2-oxo-4-ureido-2,5-dihydro-1H-imidazole-5-carboxylate (R06601, EC 3.5.2.17). Catalysed by 5-hydroxyisourate hydrolase: urahb (108248111), 108251041.
4) 5-Hydroxy-2-oxo-4-ureido-2,5-dihydro-1H-imidazole-5-carboxylate <=> (S)-Allantoin. 5-Hydroxy-2-oxo-4-ureido-2,5-dihydro-1H-imidazole-5-carboxylate <=> (S)-Allantoin + CO2 (R06604, EC 4.1.1.97). Catalysed by 2-oxo-4-hydroxy-4-carboxy-5-ureidoimidazoline decarboxylase: urad (108230307).
5) (S)-Allantoin <=> Allantoate. (S)-Allantoin + H2O <=> Allantoate (R02425, EC 3.5.2.5). Catalysed by allantoinase: zgc:103559 (108241179).
6) Allantoate <=> Urea. Allantoate + H2O <=> (S)-Ureidoglycolate + Urea (R02422, EC 3.5.3.4). Catalysed by allantoicase: allc (108249676).

## Steroid hormone biosynthesis, cholesterol => pregnenolone => progesterone (module M00107, complete in this genome)
1) Cholesterol <=> 20alpha-Hydroxycholesterol. Cholesterol + Oxygen + 2 H+ + 2 Reduced adrenal ferredoxin <=> 20alpha-Hydroxycholesterol + H2O + 2 Oxidized adrenal ferredoxin (R01454, EC 1.14.15.6). Catalysed by cholesterol monooxygenase (side-chain-cleaving): 108229950.
2) 20alpha-Hydroxycholesterol <=> 20alpha,22beta-Dihydroxycholesterol. 20alpha-Hydroxycholesterol + Oxygen + 2 Reduced adrenal ferredoxin + 2 H+ <=> 20alpha,22beta-Dihydroxycholesterol + H2O + 2 Oxidized adrenal ferredoxin (R04854, EC 1.14.15.6). Catalysed by cholesterol monooxygenase (side-chain-cleaving): 108229950.
3) From the substrate of step 1: Cholesterol <=> 22(R)-Hydroxycholesterol. Cholesterol + Oxygen + 2 Reduced adrenal ferredoxin + 2 H+ <=> 22(R)-Hydroxycholesterol + H2O + 2 Oxidized adrenal ferredoxin (R02723, EC 1.14.15.6). Catalysed by cholesterol monooxygenase (side-chain-cleaving): 108229950.
4) 22(R)-Hydroxycholesterol <=> 20alpha,22beta-Dihydroxycholesterol. 22(R)-Hydroxycholesterol + Oxygen + 2 Reduced adrenal ferredoxin + 2 H+ <=> 20alpha,22beta-Dihydroxycholesterol + H2O + 2 Oxidized adrenal ferredoxin (R04855, EC 1.14.15.6). Catalysed by cholesterol monooxygenase (side-chain-cleaving): 108229950.
5) 20alpha,22beta-Dihydroxycholesterol <=> Pregnenolone. 20alpha,22beta-Dihydroxycholesterol + Oxygen + 2 Reduced adrenal ferredoxin + 2 H+ <=> 4-Methylpentanal + Pregnenolone + 2 H2O + 2 Oxidized adrenal ferredoxin (R03933, EC 1.14.15.6). Catalysed by cholesterol monooxygenase (side-chain-cleaving): 108229950.
6) Pregnenolone <=> Progesterone. Pregnenolone + NAD+ <=> Progesterone + NADH + H+ (R02216, EC 1.1.1.145, 5.3.3.1). Catalysed by 3beta-hydroxy-Delta5-steroid dehydrogenase / steroid Delta-isomerase: hsd3b1 (108244192).

## C19/C18-Steroid hormone biosynthesis, pregnenolone => androstenedione => estrone (module M00110, complete in this genome)
1) Pregnenolone <=> 17alpha-Hydroxypregnenolone. Pregnenolone + [Reduced NADPH---hemoprotein reductase] + Oxygen <=> 17alpha-Hydroxypregnenolone + [Oxidized NADPH---hemoprotein reductase] + H2O (R03783, EC 1.14.14.19). Catalysed by steroid 17alpha-monooxygenase / 17alpha-hydroxyprogesterone deacetylase: cyp17a1 (108239115), 108251556.
2) 17alpha-Hydroxypregnenolone <=> Dehydroepiandrosterone. 17alpha-Hydroxypregnenolone + [Reduced NADPH---hemoprotein reductase] + Oxygen <=> Dehydroepiandrosterone + Acetate + [Oxidized NADPH---hemoprotein reductase] + H2O (R08517, EC 1.14.14.32). Catalysed by steroid 17alpha-monooxygenase / 17alpha-hydroxyprogesterone deacetylase: cyp17a1, 108251556.
3) Dehydroepiandrosterone <=> Androstenedione. Dehydroepiandrosterone + NAD+ <=> Androstenedione + NADH + H+ (R01837, EC 1.1.1.145, 5.3.3.1). Catalysed by 3beta-hydroxy-Delta5-steroid dehydrogenase / steroid Delta-isomerase: hsd3b1.
